bsubtilis (hollowjellyfish0405/GEM-Analysis-gapseq-AlphaGEM-Zebrafish): succinate to chytochrome c oxidase via cytochrome c6
Organism: an organism or community that the file does not name
11 reactions and 9 genes.

1. Ferrocytochrome-c:oxygen oxidoreductase, EC 1.9.3.1
   4 H+ + O2 + 4 Cytochrome c2+ -> 2 H2O + 4 Cytochrome c3+  (cytosol)
   Genes: (sp_P24010_P24010 or sp_P34956_P34956) and sp_P24011_P24011 and sp_P24012_P24012 and (sp_P24013_P24013 or sp_P34959_P34959)

2. Plastoquinol:oxidized-plastocyanin oxidoreductase, EC 7.1.1.6, 1.10.9.1
   Plastoquinol-1 + 2 Oxidized plastocyanin -> 2 H+ + 2 Reduced plastocyanin + Plastoquinone-1  (cytosol)
   Genes: sp_O07622_O07622

3. Plastoquinol:oxidized-plastocyanin oxidoreductase, EC 7.1.1.6, 1.10.9.1
   2 Oxidized plastocyanin + Plastoquinol-9 -> 2 H+ + 2 Reduced plastocyanin + Plastoquinone A  (cytosol)
   Genes: sp_O07622_O07622

4. plastoquinol-plastocyanin reductase, EC 7.1.1.6, 1.10.9.1
   2 H+ [cytosol] + 2 Oxidized-Plastocyanins [cytosol] + (all-E)-2,3-dimethyl-5-(3,7,11,15,19,23,27,31,35-nonamethyl-2,6,10,14,18,22,26,30,34-hexatricontanonaenyl)-1,4-benzenediol [cytosol] -> 4 H+ [extracellular space] + (all-E)-2,3-dimethyl-5-(3,7,11,15,19,23,27,31,35-nonamethyl-2,6,10,14,18,22,26,30,34-hexatricontanonaenyl)-2,5-cyclohexadiene-1-4-dione [cytosol] + 2 Plastocyanin-Reduced [cytosol]
   Genes: sp_O07622_O07622

5. plastoquinol-plastocyanin reductase, EC 7.1.1.6, 1.10.9.1
   2 Oxidized-Plastocyanins + plastoquinol A -> 4 H+ + Plastoquinone A + 2 Plastocyanin-Reduced  (cytosol)
   Genes: sp_O07622_O07622

6. fumarate reductase, EC 1.3.5.1
   Fumarate + Menaquinol 8 -> Succinate + Menaquinone 8  (cytosol)

7. fumarate reductase complex (i.e. FRD, involved in anaerobic respiration, repressed in aerobic respiration), EC 1.3.5.1
   Succinate + Ubiquinone-8 -> Fumarate + Ubiquinol-8  (cytosol)
   Genes: sp_P08065_P08065 or sp_P08066_P08066

8. fumarate reductase, EC 1.3.5.1
   Fumarate + 2-Demethylmenaquinol 8 -> Succinate + 2-Demethylmenaquinone 8  (cytosol)

9. Succinic dehydrogenase, EC 1.3.5.1
   Succinate + Ubiquinone-6 -> Fumarate + Ubiquinol-6  (cytosol)
   Genes: sp_P08065_P08065 or sp_P08066_P08066

10. succinate dehydrogenase (menaquinol 7:0 proton), EC 1.3.5.1
   Fumarate [cytosol] + mql7 [extracellular space] <-> Succinate [cytosol] + Menaquinone 7 [extracellular space]

11. succinate dehydrogenase (methylmenaquinol 7: 0proton), EC 1.3.5.1
   Fumarate [cytosol] + methymenaquinol 7 [extracellular space] -> Succinate [cytosol] + methylmenaquinone 7 [extracellular space]

Genes: sp_P24010_P24010, sp_P34956_P34956, sp_P24011_P24011, sp_P24012_P24012, sp_P24013_P24013, sp_P34959_P34959, sp_P08065_P08065, sp_P08066_P08066, sp_O07622_O07622